Transport, Inner Membrane in Paracoccus yeei FDAARGOS 252 (part 2 of 2)
Subsystem of EMBL GEMs Paracoccus yeei FDAARGOS 252, a genome-scale metabolic model of Paracoccus yeei FDAARGOS 252. It holds 159 reactions and 113 genes.
The model file names no subsystems; reactions are grouped by the subsystem or pathway that their identifiers have in BiGG, VMH, KEGG or MetaCyc, so a group may be only a fragment of its pathway.

84. Oxaloacetate transport via proton symport 2 H  periplasm
   2 H+ [periplasm] + Oxaloacetate [periplasm] => 2 H+ [cytosol] + Oxaloacetate [cytosol]
   Genes: WP_080622144.1

85. Orotate transport via proton symport (2 H) (periplasm)
   2 H+ [periplasm] + Orotate [periplasm] => 2 H+ [cytosol] + Orotate [cytosol]
   Genes: WP_080622144.1

86. Oxalate:Formate antiporter (periplasm)
   Formate [cytosol] + Oxalate [periplasm] <=> Oxalate [cytosol] + Formate [periplasm]

87. Phosphatidate transport via ABC system (n-C12:0, periplasm)
   ATP [cytosol] + H2O [cytosol] + 1,2-didodecanoyl-sn-glycerol 3-phosphate [cytosol] => ADP [cytosol] + H+ [cytosol] + Phosphate [cytosol] + 1,2-didodecanoyl-sn-glycerol 3-phosphate [periplasm]
   Genes: E2975_RS07235

88. Phosphatidate transport via ABC system (n-C14:0, periplasm)
   ATP [cytosol] + H2O [cytosol] + 1,2-ditetradecanoyl-sn-glycerol 3-phosphate [cytosol] => ADP [cytosol] + H+ [cytosol] + Phosphate [cytosol] + 1,2-ditetradecanoyl-sn-glycerol 3-phosphate [periplasm]
   Genes: E2975_RS07235

89. Phosphatidate transport via ABC system (n-C14:1, periplasm)
   ATP [cytosol] + H2O [cytosol] + 1,2-ditetradec-7-enoyl-sn-glycerol 3-phosphate [cytosol] => ADP [cytosol] + H+ [cytosol] + Phosphate [cytosol] + 1,2-ditetradec-7-enoyl-sn-glycerol 3-phosphate [periplasm]
   Genes: E2975_RS07235

90. Phosphatidate transport via ABC system (n-C16:0, periplasm)
   ATP [cytosol] + H2O [cytosol] + 1,2-dihexadecanoyl-sn-glycerol 3-phosphate [cytosol] => ADP [cytosol] + H+ [cytosol] + Phosphate [cytosol] + 1,2-dihexadecanoyl-sn-glycerol 3-phosphate [periplasm]
   Genes: E2975_RS07235

91. Phosphatidate transport via ABC system (n-C16:1, periplasm)
   ATP [cytosol] + H2O [cytosol] + 1,2-dihexadec-9-enoyl-sn-glycerol 3-phosphate [cytosol] => ADP [cytosol] + H+ [cytosol] + Phosphate [cytosol] + 1,2-dihexadec-9-enoyl-sn-glycerol 3-phosphate [periplasm]
   Genes: E2975_RS07235

92. Phosphatidate transport via ABC system (n-C18:0, periplasm)
   ATP [cytosol] + H2O [cytosol] + 1,2-dioctadecanoyl-sn-glycerol 3-phosphate [cytosol] => ADP [cytosol] + H+ [cytosol] + Phosphate [cytosol] + 1,2-dioctadecanoyl-sn-glycerol 3-phosphate [periplasm]
   Genes: E2975_RS07235

93. Phosphatidate transport via ABC system (n-C18:1, periplasm)
   ATP [cytosol] + H2O [cytosol] + 1,2-dioctadec-11-enoyl-sn-glycerol 3-phosphate [cytosol] => ADP [cytosol] + H+ [cytosol] + Phosphate [cytosol] + 1,2-dioctadec-11-enoyl-sn-glycerol 3-phosphate [periplasm]
   Genes: E2975_RS07235

94. Phenylacetic acid transport via sodium symport MSF
   Sodium [periplasm] + Phenylacetic acid [periplasm] <=> Sodium [cytosol] + Phenylacetic acid [cytosol]
   Genes: WP_028720510.1

95. Phosphatidylethanolamine transport via ABC system (n-C12:0, periplasm)
   ATP [cytosol] + H2O [cytosol] + Phosphatidylethanolamine (didodecanoyl, n-C12:0) [cytosol] => ADP [cytosol] + H+ [cytosol] + Phosphate [cytosol] + Phosphatidylethanolamine (didodecanoyl, n-C12:0) [periplasm]
   Genes: E2975_RS07235 or WP_080620183.1

96. Phosphatidylethanolamine transport via ABC system (n-C14:0, periplasm)
   ATP [cytosol] + H2O [cytosol] + Phosphatidylethanolamine (ditetradecanoyl, n-C14:0) [cytosol] => ADP [cytosol] + H+ [cytosol] + Phosphate [cytosol] + Phosphatidylethanolamine (ditetradecanoyl, n-C14:0) [periplasm]
   Genes: E2975_RS07235

97. Phosphatidylethanolamine transport via ABC system (n-C14:1, periplasm)
   ATP [cytosol] + H2O [cytosol] + Phosphatidylethanolamine (ditetradec-7-enoyl, n-C14:1) [cytosol] => ADP [cytosol] + H+ [cytosol] + Phosphate [cytosol] + Phosphatidylethanolamine (ditetradec-7-enoyl, n-C14:1) [periplasm]
   Genes: E2975_RS07235

98. Phosphatidylethanolamine transport via ABC system (n-C16:0, periplasm)
   ATP [cytosol] + H2O [cytosol] + Phosphatidylethanolamine (dihexadecanoyl, n-C16:0) [cytosol] => ADP [cytosol] + H+ [cytosol] + Phosphate [cytosol] + Phosphatidylethanolamine (dihexadecanoyl, n-C16:0) [periplasm]
   Genes: E2975_RS07235 or WP_080620183.1

99. Phosphatidylethanolamine transport via ABC system (n-C16:1, periplasm)
   ATP [cytosol] + H2O [cytosol] + Phosphatidylethanolamine (dihexadec-9enoyl, n-C16:1) [cytosol] => ADP [cytosol] + H+ [cytosol] + Phosphate [cytosol] + Phosphatidylethanolamine (dihexadec-9enoyl, n-C16:1) [periplasm]
   Genes: E2975_RS07235 or WP_080620183.1

100. Phosphatidylethanolamine transport via ABC system (n-C18:0, periplasm)
   ATP [cytosol] + H2O [cytosol] + Phosphatidylethanolamine (dioctadecanoyl, n-C18:0) [cytosol] => ADP [cytosol] + H+ [cytosol] + Phosphate [cytosol] + Phosphatidylethanolamine (dioctadecanoyl, n-C18:0) [periplasm]
   Genes: E2975_RS07235 or WP_080620183.1

101. Phosphatidylethanolamine transport via ABC system (n-C18:1, periplasm)
   ATP [cytosol] + H2O [cytosol] + Phosphatidylethanolamine (dioctadec-11-enoyl, n-C18:1) [cytosol] => ADP [cytosol] + H+ [cytosol] + Phosphate [cytosol] + Phosphatidylethanolamine (dioctadec-11-enoyl, n-C18:1) [periplasm]
   Genes: E2975_RS07235 or WP_080620183.1

102. Phosphatidylglycerol transport via ABC system (n-C12:0, periplasm)
   ATP [cytosol] + H2O [cytosol] + Phosphatidylglycerol (didodecanoyl, n-C12:0) [cytosol] => ADP [cytosol] + H+ [cytosol] + Phosphate [cytosol] + Phosphatidylglycerol (didodecanoyl, n-C12:0) [periplasm]
   Genes: E2975_RS07235

103. Phosphatidylglycerol transport via ABC system (n-C14:0, periplasm)
   ATP [cytosol] + H2O [cytosol] + Phosphatidylglycerol (ditetradecanoyl, n-C14:0) [cytosol] => ADP [cytosol] + H+ [cytosol] + Phosphate [cytosol] + Phosphatidylglycerol (ditetradecanoyl, n-C14:0) [periplasm]
   Genes: E2975_RS07235

104. Phosphatidylglycerol transport via ABC system (n-C14:1, periplasm)
   ATP [cytosol] + H2O [cytosol] + Phosphatidylglycerol (ditetradec-7-enoyl, n-C14:1) [cytosol] => ADP [cytosol] + H+ [cytosol] + Phosphate [cytosol] + Phosphatidylglycerol (ditetradec-7-enoyl, n-C14:1) [periplasm]
   Genes: E2975_RS07235

105. Phosphatidylglycerol transport via ABC system (n-C16:0, periplasm)
   ATP [cytosol] + H2O [cytosol] + Phosphatidylglycerol (dihexadecanoyl, n-C16:0) [cytosol] => ADP [cytosol] + H+ [cytosol] + Phosphate [cytosol] + Phosphatidylglycerol (dihexadecanoyl, n-C16:0) [periplasm]
   Genes: E2975_RS07235

106. Phosphatidylglycerol transport via ABC system (n-C16:1, periplasm)
   ATP [cytosol] + H2O [cytosol] + Phosphatidylglycerol (dihexadec-9-enoyl, n-C16:1) [cytosol] => ADP [cytosol] + H+ [cytosol] + Phosphate [cytosol] + Phosphatidylglycerol (dihexadec-9-enoyl, n-C16:1) [periplasm]
   Genes: E2975_RS07235

107. Phosphatidylglycerol transport via ABC system (n-C18:0, periplasm)
   ATP [cytosol] + H2O [cytosol] + Phosphatidylglycerol (dioctadecanoyl, n-C18:0) [cytosol] => ADP [cytosol] + H+ [cytosol] + Phosphate [cytosol] + Phosphatidylglycerol (dioctadecanoyl, n-C18:0) [periplasm]
   Genes: E2975_RS07235

108. Phosphatidylglycerol transport via ABC system (n-C18:1, periplasm)
   ATP [cytosol] + H2O [cytosol] + Phosphatidylglycerol (dioctadec-11-enoyl, n-C18:1) [cytosol] => ADP [cytosol] + H+ [cytosol] + Phosphate [cytosol] + Phosphatidylglycerol (dioctadec-11-enoyl, n-C18:1) [periplasm]
   Genes: E2975_RS07235

109. Phosphatidylglycerophosphate transport via ABC system (n-C12:0, periplasm)
   ATP [cytosol] + H2O [cytosol] + Phosphatidylglycerophosphate (didodecanoyl, n-C12:0) [cytosol] => ADP [cytosol] + H+ [cytosol] + Phosphate [cytosol] + Phosphatidylglycerophosphate (didodecanoyl, n-C12:0) [periplasm]
   Genes: E2975_RS07235 or WP_080620183.1

110. Phosphatidylglycerophosphate transport via ABC system (n-C14:0, periplasm)
   ATP [cytosol] + H2O [cytosol] + Phosphatidylglycerophosphate (ditetradecanoyl, n-C14:0) [cytosol] => ADP [cytosol] + H+ [cytosol] + Phosphate [cytosol] + Phosphatidylglycerophosphate (ditetradecanoyl, n-C14:0) [periplasm]
   Genes: E2975_RS07235

111. Phosphatidylglycerophosphate transport via ABC system (n-C14:1, periplasm)
   ATP [cytosol] + H2O [cytosol] + Phosphatidylglycerophosphate (ditetradec-7-enoyl, n-C14:1) [cytosol] => ADP [cytosol] + H+ [cytosol] + Phosphate [cytosol] + Phosphatidylglycerophosphate (ditetradec-7-enoyl, n-C14:1) [periplasm]
   Genes: E2975_RS07235

112. Phosphatidylglycerophosphate transport via ABC system (n-C16:0, periplasm)
   ATP [cytosol] + H2O [cytosol] + Phosphatidylglycerophosphate (dihexadecanoyl, n-C16:0) [cytosol] => ADP [cytosol] + H+ [cytosol] + Phosphate [cytosol] + Phosphatidylglycerophosphate (dihexadecanoyl, n-C16:0) [periplasm]
   Genes: E2975_RS07235 or WP_080620183.1

113. Phosphatidylglycerophosphate transport via ABC system (n-C16:1, periplasm)
   ATP [cytosol] + H2O [cytosol] + Phosphatidylglycerophosphate (dihexadec-9-enoyl, n-C16:1) [cytosol] => ADP [cytosol] + H+ [cytosol] + Phosphate [cytosol] + Phosphatidylglycerophosphate (dihexadec-9-enoyl, n-C16:1) [periplasm]
   Genes: E2975_RS07235 or WP_080620183.1

114. Phosphatidylglycerophosphate transport via ABC system (n-C18:0, periplasm)
   ATP [cytosol] + H2O [cytosol] + Phosphatidylglycerophosphate (dioctadecanoyl, n-C18:0) [cytosol] => ADP [cytosol] + H+ [cytosol] + Phosphate [cytosol] + Phosphatidylglycerophosphate (dioctadecanoyl, n-C18:0) [periplasm]
   Genes: E2975_RS07235 or WP_080620183.1

115. Phosphatidylglycerophosphate transport via ABC system (n-C18:1, periplasm)
   ATP [cytosol] + H2O [cytosol] + Phosphatidylglycerophosphate (dioctadec-11-enoyl, n-C18:1) [cytosol] => ADP [cytosol] + H+ [cytosol] + Phosphate [cytosol] + Phosphatidylglycerophosphate (dioctadec-11-enoyl, n-C18:1) [periplasm]
   Genes: E2975_RS07235 or WP_080620183.1

116. H+/Propionate symporter (periplasm)
   H+ [periplasm] + Propionate (n-C3:0) [periplasm] => H+ [cytosol] + Propionate (n-C3:0) [cytosol]

117. L-proline transport via ABC system (periplasm)
   ATP [cytosol] + H2O [cytosol] + L-Proline [periplasm] => ADP [cytosol] + H+ [cytosol] + Phosphate [cytosol] + L-Proline [cytosol]
   Genes: (WP_080620878.1 and WP_080620879.1 and WP_080623288.1) or (E2975_RS07945 and E2975_RS07960 and WP_080623030.1 and WP_080623031.1) or (E2975_RS18755 and WP_080622563.1 and WP_080622564.1 and WP_080622565.1 and WP_080622566.1)

118. L-proline reversible transport via proton symport (periplasm)
   H+ [periplasm] + L-Proline [periplasm] <=> H+ [cytosol] + L-Proline [cytosol]
   Genes: WP_080620437.1

119. L-Prolinylglycine (Pro-Gly) transport via ABC system (periplasm)
   ATP [cytosol] + H2O [cytosol] + L-Prolinylglycine [periplasm] => ADP [cytosol] + H+ [cytosol] + Phosphate [cytosol] + L-Prolinylglycine [cytosol]
   Genes: (E2975_RS20410 and WP_080620577.1 and WP_080620579.1 and WP_080621926.1 and WP_080622754.1) or (E2975_RS20410 and WP_080620577.1 and WP_080621925.1 and WP_080621926.1 and WP_080622754.1)

120. Putrescine transport via ABC system (periplasm), EC 3.6.3.31
   ATP [cytosol] + H2O [cytosol] + Putrescine [periplasm] => ADP [cytosol] + H+ [cytosol] + Phosphate [cytosol] + Putrescine [cytosol]
   Genes: WP_080622296.1 or (E2975_RS14780 and E2975_RS14765 and E2975_RS14760 and E2975_RS14775)

121. D-ribose transport via ABC system (periplasm), EC 3.6.3.17
   ATP [cytosol] + H2O [cytosol] + D-Ribose [periplasm] => ADP [cytosol] + H+ [cytosol] + Phosphate [cytosol] + D-Ribose [cytosol]
   Genes: WP_080622613.1 or (WP_080620084.1 and WP_080620085.1 and WP_080620086.1) or (WP_080620085.1 and WP_080620086.1 and WP_080620396.1)

122. Salmochelin S4 transport via ABC system periplasm
   ATP [cytosol] + H2O [cytosol] + Salmochelin-S4 [cytosol] => ADP [cytosol] + H+ [cytosol] + Phosphate [cytosol] + Salmochelin-S4 [periplasm]
   Genes: WP_080620183.1

123. L-serine reversible transport via proton symport (periplasm)
   H+ [periplasm] + L-Serine [periplasm] <=> H+ [cytosol] + L-Serine [cytosol]

124. Shikimate transport in via proton symport (periplasm)
   H+ [periplasm] + Shikimate [periplasm] => H+ [cytosol] + Shikimate [cytosol]
   Genes: E2975_RS01775 or WP_080621712.1 or WP_080622531.1

125. Sulfite transport via ABC system (periplasm)
   ATP [cytosol] + H2O [cytosol] + Sulfite [periplasm] => ADP [cytosol] + H+ [cytosol] + Phosphate [cytosol] + Sulfite [cytosol]
   Genes: cysW and WP_080620865.1 and WP_080620866.1 and WP_080622732.1

126. Sulfoacetate transport via ABC system (periplasm)
   ATP [cytosol] + H2O [cytosol] + Sulfoacetate [periplasm] => ADP [cytosol] + H+ [cytosol] + Phosphate [cytosol] + Sulfoacetate [cytosol]

127. Taurine transport via ABC system (periplasm), EC 3.6.3.36
   ATP [cytosol] + H2O [cytosol] + Taurine [periplasm] => ADP [cytosol] + H+ [cytosol] + Phosphate [cytosol] + Taurine [cytosol]
   Genes: (WP_080620049.1 and WP_080620050.1 and WP_080620051.1) or (WP_080620123.1 and WP_080620124.1 and WP_080620125.1) or (WP_080620124.1 and WP_080622206.1 and WP_080622208.1) or (WP_080622206.1 and WP_080622207.1 and WP_080622208.1)

128. L-threonine transport via ABC system (periplasm)
   ATP [cytosol] + H2O [cytosol] + L-Threonine [periplasm] => ADP [cytosol] + H+ [cytosol] + Phosphate [cytosol] + L-Threonine [cytosol]
   Genes: WP_080622565.1 and WP_080623062.1 and WP_080623063.1 and WP_080623064.1 and WP_080623065.1

129. UHBZ1t LPAREN pp RPAREN
   H+ [periplasm] + 4-Hydroxybenzoate [periplasm] <=> 4-Hydroxybenzoate [cytosol] + H+ [cytosol]
   Genes: WP_080620769.1

130. Uracil transport in via proton symport (periplasm)
   H+ [periplasm] + Uracil [periplasm] => H+ [cytosol] + Uracil [cytosol]
   Genes: WP_080623396.1

131. Urea transport via facilitate diffusion (periplasm)
   Urea [periplasm] <=> Urea [cytosol]

132. L-valine transport via ABC system (periplasm)
   ATP [cytosol] + H2O [cytosol] + L-Valine [periplasm] => ADP [cytosol] + H+ [cytosol] + Phosphate [cytosol] + L-Valine [cytosol]
   Genes: (E2975_RS07945 and E2975_RS07960 and WP_080623030.1 and WP_080623031.1) or (WP_080622565.1 and WP_080623062.1 and WP_080623063.1 and WP_080623064.1 and WP_080623065.1)

133. L-xylulose transport in via proton symport (periplasm)
   H+ [periplasm] + L-Xylulose [periplasm] => H+ [cytosol] + L-Xylulose [cytosol]

134. L-arabinose transport via proton symport (periplasm)
   L-Arabinose [periplasm] + H+ [periplasm] <=> L-Arabinose [cytosol] + H+ [cytosol]
   Genes: WP_080621721.1

135. L-arabinose transport via proton antiport (periplasm)
   L-Arabinose [cytosol] + H+ [periplasm] => H+ [cytosol] + L-Arabinose [periplasm]
   Genes: WP_080622298.1

136. L-arginine transport via ABC system (periplasm), EC 3.6.3.21
   ATP [cytosol] + H2O [cytosol] + L-Arginine [periplasm] => ADP [cytosol] + L-Arginine [cytosol] + H+ [cytosol] + Phosphate [cytosol]
   Genes: (ehuA and WP_080622993.1) or (WP_080620637.1 and WP_080622225.1 and WP_080622226.1) or (E2975_RS20860 and WP_080620637.1 and WP_080622225.1 and WP_080622226.1) or (E2975_RS07945 and E2975_RS07960 and WP_080623030.1 and WP_080623031.1) or (WP_080622225.1 and WP_080622226.1 and WP_080622227.1 and WP_080622913.1)

137. Arginine/ornithine antiporter (periplasm)
   Ornithine [cytosol] + L-Arginine [periplasm] <=> L-Arginine [cytosol] + Ornithine [periplasm]

138. L-arginine transport out via proton antiport (cytoplasm to periplasm)
   L-Arginine [cytosol] + H+ [periplasm] => H+ [cytosol] + L-Arginine [periplasm]
   Genes: WP_080620880.1

139. Ornithine transport via ABC system (periplasm), EC 3.6.3.21
   ATP [cytosol] + H2O [cytosol] + Ornithine [periplasm] => ADP [cytosol] + H+ [cytosol] + Ornithine [cytosol] + Phosphate [cytosol]
   Genes: (WP_080620637.1 and WP_080622225.1 and WP_080622226.1) or (E2975_RS20860 and WP_080620637.1 and WP_080622225.1 and WP_080622226.1) or (WP_080622225.1 and WP_080622226.1 and WP_080622227.1 and WP_080622913.1)

140. Arsenate reversible transport via symport (periplasm)
   H+ [periplasm] + Arsenate [periplasm] <=> Arsenate [cytosol] + H+ [cytosol]

141. Arsenate transporter via sodium antiport (periplasm)
   Arsenate [cytosol] + Sodium [periplasm] => Sodium [cytosol] + Arsenate [periplasm]
   Genes: WP_058389673.1

142. D-carnitine outward transport (H+ antiport)
   D-Carnitine [periplasm] + H+ [periplasm] <=> D-Carnitine [cytosol] + H+ [cytosol]
   Genes: WP_080620437.1

143. L-carnitine/D-carnitine antiporter (periplasm)
   D-Carnitine [cytosol] + L-Carnitine [periplasm] => L-Carnitine [cytosol] + D-Carnitine [periplasm]

144. D-arabinose transport via proton symport (periplasm)
   H+ [periplasm] + D Arabinose [periplasm] => H+ [cytosol] + D Arabinose [cytosol]
   Genes: WP_080621721.1

145. D-arabinose transport via proton antiport (periplasm)
   H+ [periplasm] + D Arabinose [cytosol] => H+ [cytosol] + D Arabinose [periplasm]
   Genes: WP_080622197.1 or WP_080622298.1

146. Glutathione export via ABC system (cytoplasm to periplasm)
   ATP [cytosol] + Reduced glutathione [cytosol] + H2O [cytosol] => ADP [cytosol] + H+ [cytosol] + Phosphate [cytosol] + Reduced glutathione [periplasm]

147. Reduced glutathione via ABC system (periplasm)
   ATP [cytosol] + H2O [cytosol] + Reduced glutathione [periplasm] => ADP [cytosol] + Reduced glutathione [cytosol] + H+ [cytosol] + Phosphate [cytosol]
   Genes: WP_080621063.1 and WP_080621068.1 and WP_080621925.1 and WP_080623060.1

148. Indole transport via proton symport, irreversible (periplasm)
   H+ [cytosol] + Indole [cytosol] => H+ [periplasm] + Indole [periplasm]
   Genes: WP_080620276.1 or (WP_080620097.1 and WP_080620276.1) or (WP_080620097.1 and WP_080620276.1 and WP_080621129.1)

149. Indole transport via proton symport, reversible (periplasm)
   H+ [periplasm] + Indole [periplasm] <=> H+ [cytosol] + Indole [cytosol]

150. Lactose transport via proton aniport (periplasm)
   Lactose [cytosol] + H+ [periplasm] => H+ [cytosol] + Lactose [periplasm]
   Genes: WP_080622298.1

151. Lactose transport via proton symport (periplasm)
   H+ [periplasm] + Lactose [periplasm] <=> H+ [cytosol] + Lactose [cytosol]

152. L-lysine transport via ABC system (periplasm), EC 3.6.3.21
   ATP [cytosol] + H2O [cytosol] + L-Lysine [periplasm] => ADP [cytosol] + H+ [cytosol] + L-Lysine [cytosol] + Phosphate [cytosol]
   Genes: (ehuA and WP_080622993.1) or (WP_080620637.1 and WP_080622225.1 and WP_080622226.1) or (E2975_RS20860 and WP_080620637.1 and WP_080622225.1 and WP_080622226.1) or (WP_080621971.1 and WP_080622225.1 and WP_080622913.1 and WP_080623218.1) or (WP_080622225.1 and WP_080622226.1 and WP_080622227.1 and WP_080622913.1)

153. L-lysine transport out via proton antiport (cytoplasm to periplasm)
   L-Lysine [cytosol] + H+ [periplasm] => H+ [cytosol] + L-Lysine [periplasm]
   Genes: WP_080620880.1 or WP_080622602.1

154. Melibiose transport in via symport (periplasm)
   H+ [periplasm] + Melibiose [periplasm] => H+ [cytosol] + Melibiose [cytosol]

155. Melibiose transport in via antiport (periplasm)
   Melibiose [cytosol] + H+ [periplasm] => H+ [cytosol] + Melibiose [periplasm]
   Genes: WP_080622298.1

156. Spermidine transport via ABC system (periplasm), EC 3.6.3.31
   ATP [cytosol] + H2O [cytosol] + Spermidine [periplasm] => ADP [cytosol] + H+ [cytosol] + Phosphate [cytosol] + Spermidine [cytosol]
   Genes: E2975_RS14780 and E2975_RS14765 and E2975_RS14760 and E2975_RS14775

157. Spermidine transport out via proton antiport (periplasm)
   Spermidine [cytosol] + H+ [periplasm] => H+ [cytosol] + Spermidine [periplasm]
   Genes: E2975_RS17930 or (E2975_RS12110 and E2975_RS17930)

158. Succinate transport via proton symport (2 H) (periplasm)
   2 H+ [periplasm] + Succinate [periplasm] => 2 H+ [cytosol] + Succinate [cytosol]
   Genes: WP_080622144.1

159. Succinate transport out via proton antiport (periplasm)
   Succinate [cytosol] + H+ [periplasm] => H+ [cytosol] + Succinate [periplasm]